PWY-6151-GS in an organism or community that the file does not name
Subsystem of bsubtilis (hollowjellyfish0405/GEM-Analysis-gapseq-AlphaGEM-Zebrafish), a genome-scale metabolic model of an organism or community that the file does not name. It holds 10 reactions and 4 genes.

1. S-Adenosyl-L-homocysteine homocysteinylribohydrolase, EC 3.2.2.9
   H2O + S-Adenosyl-homocysteine <-> Adenine + S-Ribosylhomocysteine  (cytosol)
   Genes: sp_O32028_O32028
   KEGG R00194; MetaNetX MNXR95625

2. Methylthioadenosine methylthioribohydrolase, EC 3.2.2.9, 3.2.2.16
   H2O + 5-Methylthioadenosine <-> Adenine + 5-Methylthio-D-ribose  (cytosol)
   Genes: sp_O32028_O32028
   KEGG R01401; MetaNetX MNXR101744

3. 5'-deoxyadenosine nuclosidase, EC 3.2.2.9
   H2O + 5'-Deoxyadenosine <-> Adenine + 5'-deoxyribose  (cytosol)
   Genes: sp_O32028_O32028
   MetaNetX MNXR95069

4. 5'-deoxyadenosine nuclosidase, EC 3.2.2.9
   H2O + 5'-Deoxyadenosine <-> Adenine + 5-Deoxy-D-ribose  (cytosol)
   Genes: sp_O32028_O32028
   MetaNetX MNXR95069

5. S-(5-deoxy-D-ribos-5-yl)-L-homocysteine homocysteine-lyase, EC 4.4.1.21, 3.13.1.2
   H2O + S-Ribosylhomocysteine <-> Homocysteine + D-Ribose  (cytosol)
   Genes: sp_O34667_O34667

6. 5-Methyltetrahydropteroyltri-L-glutamate:L-homocysteine S-methyltransferase, EC 2.1.1.14
   Homocysteine + 5-Methyltetrahydropteroyltri-L-glutamate -> L-Methionine + Tetrahydropteroyltri-L-glutamate  (cytosol)
   Genes: sp_P80877_P80877
   KEGG R04405; MetaNetX MNXR101555

7. ATP:L-methionine S-adenosyltransferase, EC 2.5.1.6, 2.4.2.13
   H2O + ATP + L-Methionine -> PPi + Phosphate + H+ + S-Adenosyl-L-methionine  (cytosol)
   Genes: sp_P54419_P54419
   KEGG R00177; MetaNetX MNXR101407

8. 5-methyltetrahydropteroyltri-L-glutamate:L-selenohomocysteine Se-methyltransferase, EC 2.1.1.14
   5-Methyltetrahydropteroyltri-L-glutamate + Selenohomocysteine <-> Tetrahydropteroyltri-L-glutamate + Selenomethionine  (cytosol)
   Genes: sp_P80877_P80877

9. ATP:L-selenomethione S-adenosyltransferase, EC 2.5.1.6, 2.4.2.13
   H2O + ATP + Selenomethionine -> PPi + Phosphate + H+ + Se-Adenosylselenomethionine  (cytosol)
   Genes: sp_P54419_P54419
   KEGG R04771; MetaNetX MNXR104321

10. S-ribosylhomocysteine lyase, EC 4.4.1.21, 3.13.1.2
   S-Ribosylhomocysteine <-> Homocysteine + 4-5-dihydroxy-2-3-pentanedione  (cytosol)
   Genes: sp_O34667_O34667
   KEGG R01291; MetaNetX MNXR104026